Transport  Vacuolar in Saccharomyces cerevisiae S288C
Subsystem of iMM904 (silicolife/yeastchassis), a genome-scale metabolic model of Saccharomyces cerevisiae S288C. It holds 26 reactions and 10 genes.

1. L arginine transport in via proton antiport vacuolar (ARGt6)
   L Arginine [cytosol] + H [vacuole] -> H [cytosol] + L Arginine [vacuole]
   Genes: VBA2

2. L aspartate transport out via proton symport vacuolar (ASPt7)
   L Aspartate [vacuole] + H [vacuole] -> L Aspartate [cytosol] + H [cytosol]
   Genes: AVT6

3. CO2 vacuolar transport (CO2tv)
   CO2 [cytosol] <-> CO2 [vacuole]

4. Glycogen vacuolar transport via autophagy (GLCNtv)
   glycogen [cytosol] -> glycogen [vacuole]

5. glucose transport vacuolar (GLCtv)
   D Glucose [cytosol] <-> D Glucose [vacuole]

6. L glutamate transport out via proton symport vacuolar (GLUt7)
   L Glutamate [vacuole] + H [vacuole] -> L Glutamate [cytosol] + H [cytosol]
   Genes: AVT6

7. Reduced glutathione via ABC system vacuolar (GTHRDabcv)
   Reduced glutathione [cytosol] + ATP [vacuole] + H2O [vacuole] -> ADP [vacuole] + Reduced glutathione [vacuole] + H [vacuole] + Phosphate [vacuole]
   Genes: YCF1

8. H2O transport vacuolar (H2Otv)
   H2O [cytosol] <-> H2O [vacuole]

9. L histidine transport in via proton antiport vacuolar (HISt6)
   L Histidine [cytosol] + H [vacuole] -> H [cytosol] + L Histidine [vacuole]
   Genes: VBA2 or VBA1 or VBA3

10. L cystine transport via proton symport vacuolar (LCYSTintv)
   L Cystine [vacuole] + H [vacuole] -> L Cystine [cytosol] + H [cytosol]
   Genes: ERS1

11. L lysine transport in via proton antiport vacuolar (LYSt6)
   L Lysine [cytosol] + H [vacuole] -> H [cytosol] + L Lysine [vacuole]
   Genes: VBA2 or VBA3 or VBA1

12. phosphatidylethanolamine vacuolar transport yeast specific (PEtv_SC)
   phosphatidylethanolamine yeast specific [cytosol] <-> phosphatidylethanolamine yeast specific [vacuole]

13. phosphate vacuolar transport via proton symport (PIt2v)
   H [cytosol] + Phosphate [cytosol] <-> H [vacuole] + Phosphate [vacuole]

14. phosphatidylserine vacuolar transport yeast specific (PStv_SC)
   phosphatidylserine yeast specific [cytosol] <-> phosphatidylserine yeast specific [vacuole]

15. Taurcholate via ABC system vacuolar (TCHOLAabcv)
   taurocholic acid [cytosol] + ATP [vacuole] + H2O [vacuole] -> ADP [vacuole] + H [vacuole] + Phosphate [vacuole] + taurocholic acid [vacuole]
   Genes: YBT1

16. trehalose vacuolar transport via proton symport (TREt2v)
   H [cytosol] + Trehalose [cytosol] <-> H [vacuole] + Trehalose [vacuole]

17. L asparagine transport in via proton antiport vacuolar (ASNt6)
   L Asparagine [cytosol] + H [vacuole] -> H [cytosol] + L Asparagine [vacuole]
   Genes: AVT1

18. L asparagine transport out via proton symport vacuolar (ASNt7)
   L Asparagine [vacuole] + H [vacuole] -> L Asparagine [cytosol] + H [cytosol]
   Genes: AVT3 or AVT4

19. L glutamine transport in via proton antiport vacuolar (GLNt6)
   L Glutamine [cytosol] + H [vacuole] -> H [cytosol] + L Glutamine [vacuole]
   Genes: AVT1

20. L glutamine transport out via proton symport vacuolar (GLNt7)
   L Glutamine [vacuole] + H [vacuole] -> L Glutamine [cytosol] + H [cytosol]
   Genes: AVT3 or AVT4

21. L isoleucine transport in via proton antiport vacuolar (ILEt6)
   L Isoleucine [cytosol] + H [vacuole] -> H [cytosol] + L Isoleucine [vacuole]
   Genes: AVT1

22. L isoleucine transport out via proton symport vacuolar (ILEt7)
   H [vacuole] + L Isoleucine [vacuole] -> H [cytosol] + L Isoleucine [cytosol]
   Genes: AVT3 or AVT4

23. L leucine transport in via proton antiport vacuolar (LEUt6)
   L Leucine [cytosol] + H [vacuole] -> H [cytosol] + L Leucine [vacuole]
   Genes: AVT1

24. L leucine transport out via proton symport vacuolar (LEUt7)
   H [vacuole] + L Leucine [vacuole] -> H [cytosol] + L Leucine [cytosol]
   Genes: AVT4 or AVT3

25. L tyrosine transport in via proton antiport vacuolar (TYRt6)
   L Tyrosine [cytosol] + H [vacuole] -> H [cytosol] + L Tyrosine [vacuole]
   Genes: VBA2 or AVT1

26. L tyrosine transport out via proton symport vacuolar (TYRt7)
   H [vacuole] + L Tyrosine [vacuole] -> H [cytosol] + L Tyrosine [cytosol]
   Genes: AVT3 or AVT4

Genes: VBA2, AVT1, AVT3, AVT4, AVT6, YCF1, VBA1, VBA3, ERS1, YBT1